P2_D9 (Mvgnu/glyclact): Phosphate and sulfur
Organism: an organism or community that the file does not name
3 reactions and 2 genes.
The model file names no subsystems; reactions are grouped by the subsystem or pathway that their identifiers have in BiGG, VMH, KEGG or MetaCyc, so a group may be only a fragment of its pathway.

- Flavin mononucleotide reduced C17H21N4O9P + Hexanesulfonate + O2 -> FMN C17H19N4O9P + H2O + H+ + Hexanal + Sulfite in the cytosol. FMN dependent monooxygenase  hexanesulfonate, no gene assigned.
- 3 H2O + Hydrogen sulfide + 3 NADP+ <-> 5 H+ + 3 NADPH + Sulfite in the cytosol. Sulfite reductase  NADPH2 (EC 1.8.1.2), encoded by EIOIGFPH_02479 or EIOIGFPH_02480.
- Flavin mononucleotide reduced C17H21N4O9P + O2 + Taurine -> Aminoacetaldehyde C2H5NO + FMN C17H19N4O9P + H2O + H+ + Sulfite in the cytosol. FMN dependent monooxygenase  taurine, no gene assigned.

Genes: EIOIGFPH_02479, EIOIGFPH_02480